One subsystem of Path2Models BMID000000141703, a genome-scale metabolic model of Rickettsia prowazekii str. Katsinyian: 2 reactions and 2 genes.
The model assigns no subsystems; reactions are grouped by the KEGG pathway of their KEGG reaction, so a group may be only a fragment of its pathway. Arrows are two-way because the pipeline did not curate directions.

reaction | equation | compartment | EC | gene rule | PMID
1D-myo-Inositol 3-phosphate phosphohydrolase | H2O + 1D-myo-inositol 3-phosphate(2-) <-> myo-inositol + phosphate | intracellular | 3.1.3.25 | M9Y_01170 | -
dTDP-6-deoxy-L-talose:NADP+ 4-oxidoreductase | H(+) + dTDP-4-dehydro-6-deoxy-L-mannose(2-) + NADPH <-> NADP(+) + dTDP-6-deoxy-beta-L-mannose | intracellular | 1.1.1.133, 1.1.1.134 | M9Y_01620 | -

Subsystem: Streptomycin biosynthesis